One subsystem of Path2Models BMID000000142748, a genome-scale metabolic model of Enterococcus hirae (strain ATCC 9790 / DSM 20160 / JCM 8729 / LMG 6399 / NBRC 3181 / NCIMB 6459 / NCDO 1258): 1 reaction and 1 gene.
The model assigns no subsystems; reactions are grouped by the KEGG pathway of their KEGG reaction, so a group may be only a fragment of its pathway. Arrows are two-way because the pipeline did not curate directions.

- CoA + 3-oxohexanoyl-CoA <=> acetyl-CoA(4-) + butanoyl-CoA in the intracellular. butanoyl-CoA:acetyl-CoA C-butanoyltransferase (EC 2.3.1.155, 2.3.1.16, 2.3.1.9), encoded by EHR_13745.

Subsystem: Fatty acid elongation